Cardiolipin Biosynthesis CL(15:0/i-15:0/i-20:0/i-22:0) (SMP0223090)

Organism: Homo sapiens
Category: Metabolite Pathway / Metabolic

Description
Cardiolipin (CL) is an important component of the inner mitochondrial membrane where it constitutes about 20% of the total lipid composition. It is essential for the optimal function of numerous enzymes that are involved in mitochondrial energy metabolism (Wikipedia). Cardiolipin biosynthesis occurs mainly in the mitochondria, but there also exists an alternative synthesis route for CDP-diacylglycerol that takes place in the endoplasmic reticulum. This second route may supplement this pathway. All membrane-localized enzymes are coloured dark green in the image. First, dihydroxyacetone phosphate (or glycerone phosphate) from glycolysis is used by the cytosolic enzyme glycerol-3-phosphate dehydrogenase [NAD(+)] to synthesize sn-glycerol 3-phosphate. Second, the mitochondrial outer membrane enzyme glycerol-3-phosphate acyltransferase esterifies an acyl-group to the sn-1 position of sn-glycerol 3-phosphate to form 1-acyl-sn-glycerol 3-phosphate (lysophosphatidic acid or LPA). Third, the enzyme 1-acyl-sn-glycerol-3-phosphate acyltransferase converts LPA into phosphatidic acid (PA or 1,2-diacyl-sn-glycerol 3-phosphate) by esterifying an acyl-group to the sn-2 position of the glycerol backbone. PA is then transferred to the inner mitochondrial membrane to continue cardiolipin synthesis. Fourth, magnesium-dependent phosphatidate cytidylyltransferase catalyzes the conversion of PA into CDP-diacylglycerol. Fifth, CDP-diacylglycerol--glycerol-3-phosphate 3-phosphatidyltransferase synthesizes phosphatidylglycerophosphate (PGP). Sixth, phosphatidylglycerophosphatase and protein-tyrosine phosphatase dephosphorylates PGP to form phosphatidylglycerol (PG). Last, cardiolipin synthase catalyzes the synthesis of cardiolipin by transferring a phosphatidyl group from a second CDP-diacylglycerol to PG. It requires a divalent metal cation cofactor.

Reactions among these elements
1. Dihydroxyacetone phosphate + NADH => Glycerol 3-phosphate + NAD; catalyst: Glycerol-3-phosphate dehydrogenase [NAD(+)], cytoplasmic (GPD1)
2. CDP-DG(15:0/15:0) + Glycerol 3-phosphate => PGP(15:0/15:0) + Cytidine monophosphate; catalyst: CDP-diacylglycerol--glycerol-3-phosphate 3-phosphatidyltransferase, mitochondrial

Proteins
Glycerol-3-phosphate dehydrogenase [NAD(+)], cytoplasmic (GPD1, P21695); 1-Acyl-sn-glycerol-3-phosphate acyltransferase epsilon (AGPAT5, Q9NUQ2); Phosphatidate cytidylyltransferase 2 (CDS2, O95674); CDP-diacylglycerol--glycerol-3-phosphate 3-phosphatidyltransferase, mitochondrial (PGS1, Q32NB8); Phosphatidylglycerophosphatase and protein-tyrosine phosphatase 1 (PTPMT1, Q8WUK0); Cardiolipin synthase (CRLS1, Q9UJA2); Glycerol-3-phosphate acyltransferase

Genes in the diagram
GPAM

Metabolites
CDP-DG(15:0/15:0); Coenzyme A; Cytidine monophosphate; Cytidine triphosphate; Dihydroxyacetone phosphate; Glycerol 3-phosphate; Hydrogen Ion; LysoPA(15:0/0:0); NAD; NADH; Oleoyl-CoA; PA(15:0/15:0); PG(16:0/16:0); PGP(15:0/15:0); Phosphate; Pyrophosphate; Tetradecanoyl-CoA ; Water

References
PMID 16678169, PMID 21173190, PMID 22409430, PMID 16460752, PMID 24549054, PMID 7772607, PMID 14702039, PMID 17974005